One subsystem of TBE6-bin-10 (celawson87/reverseEcology), a genome-scale metabolic model of an organism or community that the file does not name: 12 reactions and 5 genes.
The model file names no subsystems; reactions are grouped by the subsystem or pathway that their identifiers have in BiGG, VMH, KEGG or MetaCyc, so a group may be only a fragment of its pathway.

1. Hexanoyl-CoA:acetyl-CoA C-acyltransferase, EC 2.3.1.16
   Acetyl-CoA + Hexanoyl-CoA <-> CoA + 3-Oxooctanoyl-CoA  (cytosol)
   Genes: TBE6-bin-10_CDS_5569

2. (S)-Hydroxydecanoyl-CoA hydro-lyase, EC 4.2.1.17, 4.2.1.74
   (S)-Hydroxydecanoyl-CoA <-> H2O + (2E)-Decenoyl-CoA  (cytosol)
   Genes: TBE6-bin-10_CDS_5168 or TBE6-bin-10_CDS_4613 or TBE6-bin-10_CDS_4121

3. (S)-3-Hydroxydodecanoyl-CoA hydro-lyase, EC 4.2.1.17, 4.2.1.74
   (S)-3-Hydroxydodecanoyl-CoA <-> H2O + (2E)-Dodecenoyl-CoA  (cytosol)
   Genes: TBE6-bin-10_CDS_4121 or TBE6-bin-10_CDS_5168 or TBE6-bin-10_CDS_4613

4. (S)-3-Hydroxyhexadecanoyl-CoA hydro-lyase, EC 4.2.1.17, 4.2.1.74
   (S)-3-Hydroxyhexadecanoyl-CoA <-> H2O + (2E)-Hexadecenoyl-CoA  (cytosol)
   Genes: TBE6-bin-10_CDS_4121 or TBE6-bin-10_CDS_5168 or TBE6-bin-10_CDS_4613

5. Octanoyl-CoA:acetyl-CoA C-acyltransferase, EC 2.3.1.16
   Acetyl-CoA + Octanoyl-CoA <-> CoA + 3-Oxodecanoyl-CoA  (cytosol)
   Genes: TBE6-bin-10_CDS_5569

6. myristoyl-CoA:acetylCoA C-myristoyltransferase, EC 2.3.1.155, 2.3.1.16
   Acetyl-CoA + Myristoyl-CoA <-> CoA + 3-Oxopalmitoyl-CoA  (cytosol)
   Genes: TBE6-bin-10_CDS_5569

7. (S)-Hydroxyoctanoyl-CoA hydro-lyase, EC 4.2.1.17, 4.2.1.74
   (S)-Hydroxyoctanoyl-CoA <-> H2O + (2E)-Octenoyl-CoA  (cytosol)
   Genes: TBE6-bin-10_CDS_4121 or TBE6-bin-10_CDS_4613 or TBE6-bin-10_CDS_5168

8. Decanoyl-CoA:acetyl-CoA C-acyltransferase, EC 2.3.1.16
   Acetyl-CoA + Decanoyl-CoA <-> CoA + 3-Oxododecanoyl-CoA  (cytosol)
   Genes: TBE6-bin-10_CDS_5569

9. butanoyl CoA acetyl CoA C butanoyltransferase, EC 2.3.1.16, 2.3.1.9
   Acetyl-CoA + Butyryl-CoA <-> CoA + 3-Oxohexanoyl-CoA  (cytosol)
   Genes: TBE6-bin-10_CDS_5569 or TBE6-bin-10_CDS_5569

10. (S)-3-Hydroxytetradecanoyl-CoA hydro-lyase, EC 4.2.1.17, 4.2.1.74
   (S)-3-Hydroxytetradecanoyl-CoA <-> H2O + (2E)-Tetradecenoyl-CoA  (cytosol)
   Genes: TBE6-bin-10_CDS_4121 or TBE6-bin-10_CDS_4613 or TBE6-bin-10_CDS_5168

11. (3R)-3-Hydroxyacyl-CoA:NADP+ oxidoreductase, EC 1.1.1.330, 1.1.1.36
   NADP + (R)-3-Hydroxyacyl-CoA <-> NADPH + H+ + 3-Oxoacyl-CoA  (cytosol)
   Genes: TBE6-bin-10_CDS_5572

12. Lauroyl-CoA:acetyl-CoA C-acyltransferase, EC 2.3.1.16
   Acetyl-CoA + Lauroyl-CoA <-> CoA + 3-Oxotetradecanoyl-CoA  (cytosol)
   Genes: TBE6-bin-10_CDS_5569

Genes: TBE6-bin-10_CDS_5569, TBE6-bin-10_CDS_5168, TBE6-bin-10_CDS_4613, TBE6-bin-10_CDS_4121, TBE6-bin-10_CDS_5572

Subsystem: Fatty acid elongation